One subsystem of AGORA2 Streptococcus agalactiae MRI Z1 218, a genome-scale metabolic model of Streptococcus agalactiae MRI Z1 218, version 2.01: 6 reactions and 9 genes.

- 3-Ethylmalate + CoA + H+ <=> Butanoyl-CoA + glyoxylate + H2O in the cytosol. 3-Ethylmalate glyoxylate-lyase (CoA-butanoylating), encoded by WP_000586353.1.
- glyoxylate + H2O + NAD+ => 2 H+ + NADH + oxalate(2-) in the cytosol. Glyoxylate Oxidase, encoded by WP_000323650.1. MetaNetX MNXR100304.
- glyoxylate + H+ + NADH => glycolate + NAD+ in the cytosol. Glycolate dehydrogenase (NAD) (EC 1.1.1.26), encoded by (SAG0166_RS0104205 and SAG0166_RS0104205) or SAG0166_RS0104205. MetaNetX MNXR2759.
- glyoxylate + H+ + NADPH => glycolate + NADP+ in the cytosol. Glycolate Dehydrogenase (NADP) (EC 1.1.1.79), encoded by SAG0166_RS0104205 and SAG0166_RS0104205. Rhea 10995; KEGG R00465; MetaNetX MNXR100332.
- CO2 + glycolaldehyde => H+ + 3-hydroxypyruvate in the cytosol. Glycoaldehyde:CO2 ligase (EC 4.1.1.40), encoded by SAG0166_RS0107600 or QOR44_RS02390. MetaNetX MNXR3013.
- 3-hydroxypyruvate <=> 2-Hydroxy-3-oxopropanoate in the cytosol. hydroxypyruvate isomerase (EC 5.3.1.22), encoded by WP_000686152.1 or WP_000974604.1 or WP_017649750.1 or lacA. MetaNetX MNXR3014.

Subsystem: Glyoxylate and dicarboxylate metabolism